arachidonate metabolites biosynthesis in an organism or community that the file does not name
Subsystem of C_beijerinckii_13821 (DriesClose/Validation-PaRMMoSaHN), a genome-scale metabolic model of an organism or community that the file does not name. It holds 5 reactions and 1 gene.

reaction | equation | compartment | EC | gene rule | PMID
ethylene oxide hydrolase | H2O + Ethylene oxide → 1,2-Ethanediol | cytosol | 3.3.2.10 | EGBHEG_12575 | -
14,15-EET hydrolase | H2O + 14,15-EET ⇌ 14,15-DHET | cytosol | 3.3.2.10 | EGBHEG_12575 | -
11,12-EET hydrolase | H2O + 11,12-EET ⇌ 11,12-DHET | cytosol | 3.3.2.10 | EGBHEG_12575 | -
8,9-EET hydrolase | H2O + 8,9-EET ⇌ 8,9-DHET | cytosol | 3.3.2.10 | EGBHEG_12575 | -
5,6-EET hydrolase | H2O + 5,6-EET ⇌ 5,6-DHET | cytosol | 3.3.2.10 | EGBHEG_12575 | -